One subsystem of 1127122.3 (emmamglass/PATHGENN), a genome-scale metabolic model of Helicobacter pylori XZ274: 19 reactions and 20 genes.
The model file names no subsystems; reactions are grouped by the subsystem or pathway that their identifiers have in BiGG, VMH, KEGG or MetaCyc, so a group may be only a fragment of its pathway.
Identifiers like hex:HPF57_1023 are KEGG genes, often of other species, which seem to stand in for this genome's matching genes.

reaction | equation | compartment | EC | gene rule | PMID
Udp-2,3-Diacylglucosamine Pyrophosphatase | UDP-2,3-bis(3-hydroxytetradecanoyl)glucosamine + H2O => UMP + Lipid X + 2 H+ | cytosol | 3.6.1.54 | hex:HPF57_1023 or hpx:HMPREF0462_1074 | -
Udp-2,3-Bis(3-Hydroxytetradecanoyl)Glucosamine:2,3-Bis-(3-Hydroxytetradecanoyl)-Alpha-D-Glucosaminyl-1-Phosphate 2,3-Bis(3-Hydroxytetradecanoyl)-Glucosaminyltransferase | UDP-2,3-bis(3-hydroxytetradecanoyl)glucosamine + Lipid X <=> Lipid A disaccharide + UDP | cytosol | 2.4.1.182 | bacc:BRDCF_p905 or hey:MWE_0574 | -
Lipid-A 4'-Kinase | ATP + Lipid A disaccharide <=> ADP + H+ + Lipid IV(A) | cytosol | 2.7.1.130 | hey:MWE_0408 | -
Cmp-3-Deoxy-D-Manno-Oct-2-Ulosonate:Lipid Iva 3-Deoxy-D-Manno-Oct-2-Ulosonate Transferase | Lipid IV(A) + CMP-KDO <=> KDO-lipid IV(A) + CMP + H+ | cytosol | 2.4.99.12 | hps:HPSH_05045 or gdj:Gdia_3122 or hhl:Halha_2401 or hpyd:HPOKI128_04605 | -
Cmp-3-Deoxy-D-Manno-Oct-2-Ulosonate:(Kdo)-Lipid Iva 3-Deoxy-D-Manno-Oct-2-Ulosonate Transferase | CMP-KDO + KDO-lipid IV(A) <=> kdo2-lipid iva + CMP + H+ | cytosol | 2.4.99.13 | hps:HPSH_05045 or gdj:Gdia_3122 or hhl:Halha_2401 or hpyd:HPOKI128_04605 | -
LAUROYLACYLTRAN-RXN | kdo2-lipid iva + Dodecanoyl-ACP <=> Lauroyl-KDO2-lipid IV(A) + ACP | cytosol | 2.3.1.-, 2.3.1.241 | hey:MWE_0358 | -
(R)-3-Hydroxytetradecanoly-[Acyl-Carrier-Protein]:Udp-N-Acetyl-Glucosamine 3-O-(3-Hydroxytetradecanoyl)Transferase | UDP-N-acetylglucosamine + H+ + HMA <=> UDP-3-O-(beta-hydroxymyristoyl)-N-acetylglucosamine + ACP | cytosol | 2.3.1.129 | hey:MWE_0037 | -
LpxC deacetylase | H2O + UDP-3-O-(beta-hydroxymyristoyl)-N-acetylglucosamine <=> Acetate + UDP-3-O-(beta-hydroxymyristoyl)-D-glucosamine | cytosol | 3.5.1.108 | hey:MWE_0477 | -
(3R)-3-Hydroxymyristoyl-[Acyl-Carrier Protein]:Udp-3-O-[(3R)-3-Hydroxymyristoyl]-Alpha-D-Glucosamine N-Acetyltransferase | UDP-2,3-bis(3-hydroxytetradecanoyl)glucosamine + ACP <=> UDP-3-O-(beta-hydroxymyristoyl)-D-glucosamine + HMA | cytosol | 2.3.1.191 | hey:MWE_0270 | -
2-Dehydro-3-deoxy-D-octonate-8-phosphate | H2O + Phosphoenolpyruvate + D-Arabinose5-phosphate => 3-Deoxy-D-manno-octulosonate8-phosphate + Phosphate | cytosol | 2.5.1.55, 4.1.2.16 | hey:MWE_0004 | -
3-Deoxy-Manno-Octulosonate-8-Phosphatase | H2O + 3-Deoxy-D-manno-octulosonate8-phosphate => Phosphate + KDO | cytosol | 3.1.3.45 | hey:MWE_1786 | -
CTP:3-deoxy-D-manno-octulosonate cytidylyltransferase | KDO + CTP => CMP-KDO + PPi + H+ | cytosol | 2.7.7.38 | hey:MWE_0306 | -
D-Glycero-Alpha-D-Manno-Heptose 1,7-Bisphosphate 7-Phosphohydrolase | (5R)-5-[(1R)-1-hydroxy-2-(phosphonatooxy)ethyl]-1-O-phosphonato-alpha-D-lyxopyranose + H2O <=> 1-O-phosphonato-D-glycero-alpha-D-manno-heptopyranose + Phosphate | cytosol | 3.1.3.83 | hey:MWE_0581 | -
sedoheptulose 7-phosphate isomerase | Sedoheptulose7-phosphate <=> D-Glycero-D-manno-heptose7-phosphate | cytosol | 5.3.1.28 | hey:MWE_0584 | -
D-glycero-D-manno-heptose 7-phosphate kinase | D-Glycero-D-manno-heptose7-phosphate + ATP <=> D-Glycero-D-manno-heptose1-7-bisphosphate + ADP + H+ | cytosol | 2.7.1.167 | hey:MWE_0583 | -
D-Glycero-Beta-D-Manno-Heptose 1,7-Bisphosphate 7-Phosphohydrolase | H2O + D-Glycero-D-manno-heptose1-7-bisphosphate <=> Phosphate + D-Glycero-D-manno-heptose1-phosphate | cytosol | 3.1.3.82 | hey:MWE_0581 | -
D-glycero-D-manno-hepose 1-phosphate adenyltransferase | D-Glycero-D-manno-heptose1-phosphate + ATP => ADP-D-glycero-D-manno-heptose + PPi | cytosol | 2.7.7.70 | hey:MWE_0583 | -
ADP-D-glycero-D-manno-heptose 6-epimerase | ADP-D-glycero-D-manno-heptose <=> ADP-L-glycero-D-manno-heptose | cytosol | 5.1.3.20 | hey:MWE_0582 | -
D-glycero-alpha-D-manno-heptose 7-phosphate aldose-ketose-isomerase | Sedoheptulose7-phosphate <=> (5R)-5-[(1R)-1-hydroxy-2-(phosphonatooxy)ethyl]-alpha-D-lyxopyranose | cytosol | 5.3.1.28 | hey:MWE_0584 | -

Subsystem: Lipopolysaccharide biosynthesis